Cardiolipin Biosynthesis CL(i-13:0/18:2(9Z,11Z)/a-17:0/i-15:0) (SMP0055001, PW055909)

Organism: Homo sapiens
Category: Disease

Summary
Cardiolipin (CL) is an important component of the inner mitochondrial membrane where it constitutes about 20% of the total lipid composition. It is essential for the optimal function of numerous enzymes that are involved in mitochondrial energy metabolism. (Wikipedia) Cardiolipin biosynthesis occurs mainly in the mitochondria, but there also exists an alternative synthesis route for CDP-diacylglycerol that takes place in the endoplasmic reticulum. This second route may supplement this pathway. All membrane-localized enzymes are coloured dark green in the image. First, dihydroxyacetone phosphate (or glycerone phosphate) from glycolysis is used by the cytosolic enzyme glycerol-3-phosphate dehydrogenase [NAD(+)] to synthesize sn-glycerol 3-phosphate. Second, the mitochondrial outer membrane enzyme glycerol-3-phosphate acyltransferase esterifies an acyl-group to the sn-1 position of sn-glycerol 3-phosphate to form 1-acyl-sn-glycerol 3-phosphate (lysophosphatidic acid or LPA). Third, the enzyme 1-acyl-sn-glycerol-3-phosphate acyltransferase converts LPA into phosphatidic acid (PA or 1,2-diacyl-sn-glycerol 3-phosphate) by esterifying an acyl-group to the sn-2 position of the glycerol backbone. PA is then transferred to the inner mitochondrial membrane to continue cardiolipin synthesis. Fourth, magnesium-dependent phosphatidate cytidylyltransferase catalyzes the conversion of PA into CDP-diacylglycerol. Fifth, CDP-diacylglycerol--glycerol-3-phosphate 3-phosphatidyltransferase synthesizes phosphatidylglycerophosphate (PGP). Sixth, phosphatidylglycerophosphatase and protein-tyrosine phosphatase dephosphorylates PGP to form phosphatidylglycerol (PG). Last, cardiolipin synthase catalyzes the synthesis of cardiolipin by transferring a phosphatidyl group from a second CDP-diacylglycerol to PG. It requires a divalent metal cation cofactor. Newly synthesized cardiolipins undergo remodeling, a process carried out by the enzyme tafazzin. A mutated tafazzin gene disrupts this post-synthetic remodeling and causes Barth syndrome (BTHS), an X-linked human disease (PMID: 16973164). BTHS patients seem to lack acyl specificity and consequently, many potential cardiolipin species can exist (PMID: 16226238).

Steps
1. NADH + Dihydroxyacetone phosphate + Hydrogen Ion => NAD + Glycerol 3-phosphate; catalysed by Glycerol-3-phosphate dehydrogenase [NAD(+)], cytoplasmic (GPD1)
2. Isotridecanoyl-CoA + Glycerol 3-phosphate => Coenzyme A + LPA(i-13:0/0:0); catalysed by Glycerol-3-phosphate acyltransferase 1, mitochondrial (GPAM)
3. LPA(i-13:0/0:0) + (9Z,11Z)-Octadecadienoyl-CoA => PA(i-13:0/18:2(9Z,11Z)) + Coenzyme A; catalysed by 1-acyl-sn-glycerol-3-phosphate acyltransferase epsilon (AGPAT5)
4. PA(i-13:0/18:2(9Z,11Z)) + Cytidine triphosphate => CDP-DG(i-13:0/18:2(9Z,11Z)) + Pyrophosphate; catalysed by Phosphatidate cytidylyltransferase 2 (CDS2); EC 2.7.7.41
5. CDP-DG(i-13:0/18:2(9Z,11Z)) + Glycerol 3-phosphate => Cytidine monophosphate + PGP(i-13:0/18:2(9Z,11Z)); catalysed by CDP-diacylglycerol--glycerol-3-phosphate 3-phosphatidyltransferase, mitochondrial (PGS1); EC 2.7.8.5
6. Water + PGP(i-13:0/18:2(9Z,11Z)) => PG(i-13:0/18:2(9Z,11Z)) + Phosphate; catalysed by Phosphatidylglycerophosphatase and protein-tyrosine phosphatase 1 (PTPMT1)
7. CDP-DG(a-17:0/i-15:0) + PG(i-13:0/18:2(9Z,11Z)) => Cytidine monophosphate + CL(i-13:0/18:2(9Z,11Z)/a-17:0/i-15:0); catalysed by Cardiolipin synthase (CRLS1)

Linked pathways
Glycolysis via Dihydroxyacetone phosphate

Proteins
Phosphatidate cytidylyltransferase 2 (CDS2, O95674); Cardiolipin synthase (CRLS1, Q9UJA2); CDP-diacylglycerol--glycerol-3-phosphate 3-phosphatidyltransferase, mitochondrial (PGS1, Q32NB8); Glycerol-3-phosphate acyltransferase 1, mitochondrial (GPAM, Q9HCL2); Glycerol-3-phosphate dehydrogenase [NAD(+)], cytoplasmic (GPD1, P21695); Phosphatidylglycerophosphatase and protein-tyrosine phosphatase 1 (PTPMT1, Q8WUK0); 1-acyl-sn-glycerol-3-phosphate acyltransferase epsilon (AGPAT5, Q9NUQ2)

Metabolites
(9Z,11Z)-Octadecadienoyl-CoA; CDP-DG(a-17:0/i-15:0); CDP-DG(i-13:0/18:2(9Z,11Z)); CL(i-13:0/18:2(9Z,11Z)/a-17:0/i-15:0); Coenzyme A; Cytidine monophosphate; Cytidine triphosphate; Dihydroxyacetone phosphate; Glycerol 3-phosphate; Hydrogen Ion; Isotridecanoyl-CoA; LPA(i-13:0/0:0); NAD; NADH; PA(i-13:0/18:2(9Z,11Z)); PG(i-13:0/18:2(9Z,11Z)); PGP(i-13:0/18:2(9Z,11Z)); Phosphate; Pyrophosphate; Water

References
PMID 16678169, PMID 21173190, PMID 22409430, PMID 18238778, PMID 16460752, PMID 24549054, PMID 7772607, PMID 14702039, PMID 17974005